A KEGG organism pathway
Organism: Moraxella catarrhalis BBH18 (Prokaryotes > Bacteria > other Gammaproteobacteria > Moraxella)
Genes are placed on KEGG's reference pathway by orthology. The organism may not use every step.

Reactions
* L-Leucine <=> 4-Methyl-2-oxopentanoate. L-Leucine + 2-Oxoglutarate <=> 4-Methyl-2-oxopentanoate + L-Glutamate (R01090, EC 2.6.1.42). Catalysed by branched-chain amino acid aminotransferase: ilvE (MCR_1137).
* Enzyme N6-(dihydrolipoyl)lysine => Enzyme N6-(lipoyl)lysine. Enzyme N6-(dihydrolipoyl)lysine + NAD+ <=> Enzyme N6-(lipoyl)lysine + NADH + H+ (R07618, EC 1.8.1.4). Catalysed by dihydrolipoyl dehydrogenase: lpdA (MCR_0073).
* 2-Methylbut-2-enoyl-CoA => (2S,3S)-3-Hydroxy-2-methylbutanoyl-CoA. (2S,3S)-3-Hydroxy-2-methylbutanoyl-CoA <=> 2-Methylbut-2-enoyl-CoA + H2O (R04204, EC 4.2.1.17). Catalysed by 3-hydroxyacyl-CoA dehydrogenase / enoyl-CoA hydratase / 3-hydroxybutyryl-CoA epimerase / enoyl-CoA isomerase: fadB (MCR_0091).
* (2S,3S)-3-Hydroxy-2-methylbutanoyl-CoA <=> 2-Methylacetoacetyl-CoA. (2S,3S)-3-Hydroxy-2-methylbutanoyl-CoA + NAD+ <=> 2-Methylacetoacetyl-CoA + NADH + H+ (R04203, EC 1.1.1.35). Catalysed by 3-hydroxyacyl-CoA dehydrogenase / enoyl-CoA hydratase / 3-hydroxybutyryl-CoA epimerase / enoyl-CoA isomerase: fadB.
* 2-Methylacetoacetyl-CoA => Propanoyl-CoA + Acetyl-CoA. Propanoyl-CoA + Acetyl-CoA <=> CoA + 2-Methylacetoacetyl-CoA (R00927, EC 2.3.1.16). Catalysed by acetyl-CoA acyltransferase: fadA (MCR_0092).
* Acetyl-CoA <=> Acetoacetyl-CoA. 2 Acetyl-CoA <=> CoA + Acetoacetyl-CoA (R00238, EC 2.3.1.16, 2.3.1.9). Catalysed by acetyl-CoA C-acetyltransferase: MCR_0459; acetyl-CoA acyltransferase: fadA.
* 2-Methylprop-2-enoyl-CoA => (S)-3-Hydroxyisobutyryl-CoA. 2-Methylprop-2-enoyl-CoA + H2O <=> (S)-3-Hydroxyisobutyryl-CoA (R04224, EC 4.2.1.17). Catalysed by 3-hydroxyacyl-CoA dehydrogenase / enoyl-CoA hydratase / 3-hydroxybutyryl-CoA epimerase / enoyl-CoA isomerase: fadB.
* 3-Methylcrotonyl-CoA <=> 3-Hydroxyisovaleryl-CoA. 3-Hydroxyisovaleryl-CoA <=> 3-Methylcrotonyl-CoA + H2O (R04137, EC 4.2.1.17). Catalysed by 3-hydroxyacyl-CoA dehydrogenase / enoyl-CoA hydratase / 3-hydroxybutyryl-CoA epimerase / enoyl-CoA isomerase: fadB.
* Acetoacetate <=> Acetoacetyl-CoA. Succinyl-CoA + Acetoacetate <=> Succinate + Acetoacetyl-CoA (R00410, EC 2.8.3.5). Catalysed by 3-oxoacid CoA-transferase subunit A: MCR_0737; 3-oxoacid CoA-transferase subunit B: MCR_0738.
* L-Valine <=> 3-Methyl-2-oxobutanoic acid. L-Valine + 2-Oxoglutarate <=> 3-Methyl-2-oxobutanoic acid + L-Glutamate (R01214, EC 2.6.1.42). Catalysed by branched-chain amino acid aminotransferase: ilvE.
* L-Isoleucine <=> (S)-3-Methyl-2-oxopentanoic acid. L-Isoleucine + 2-Oxoglutarate <=> (S)-3-Methyl-2-oxopentanoic acid + L-Glutamate (R02199, EC 2.6.1.42). Catalysed by branched-chain amino acid aminotransferase: ilvE.

The pathway described above: Valine, leucine and isoleucine degradation - Moraxella catarrhalis BBH18
KEGG pathway mct00280
Class: Metabolism > Amino acid metabolism
